# Other glycan degradation - Pseudoalteromonas sp. NC201
KEGG pathway psen00511
Organism: Pseudoalteromonas sp. NC201 (Prokaryotes > Bacteria > other Gammaproteobacteria > Pseudoalteromonas)
Projected from a reference pathway through KEGG orthologs, so not all of it need apply to this organism.
Class: Metabolism > Glycan biosynthesis and metabolism

Genes
chb2 (PNC201_17625): N,N'-diacetylchitobiase precursor [K12373; EC 3.2.1.52]
exo_I2 (PNC201_20775): Beta-hexosaminidase [K12373; EC 3.2.1.52]
chb3 (PNC201_20780): Chitobiase precursor [K12373; EC 3.2.1.52]
exo_I1 (PNC201_20395): Beta-hexosaminidase [K12373; EC 3.2.1.52]
chb1 (PNC201_02650): N,N'-diacetylchitobiase precursor [K12373; EC 3.2.1.52]
